L_lactis_3A (DriesClose/Validation-PaRMMoSaHN): ribose phosphorylation
Organism: an organism or community that the file does not name
3 reactions and 2 genes.

1. ATP:D-ribose 5-phosphotransferase (rxn00772_c0), EC 2.7.1.15
   ATP + D-Ribose -> H+ + ADP + ribose-5-phosphate  (cytosol)
   Genes: EABAIN_08845
   MetaNetX MNXR106804

2. Deoxyribokinase (rxn01987_c0), EC 2.7.1.15
   ATP + Thyminose -> H+ + ADP + deoxyribose-5-phosphate  (cytosol)
   Genes: EABAIN_08845
   KEGG R02750; MetaNetX MNXR97781

3. D-ribose pyranase (rxn11775_c0), EC 5.4.99.62
   Ribose <-> beta-D-Ribofuranose  (cytosol)
   Genes: EABAIN_08840
   KEGG R08247; MetaNetX MNXR111802

Genes: EABAIN_08845, EABAIN_08840